727.972 (emmamglass/PATHGENN): Nitrotoluene degradation
Organism: Haemophilus influenzae
3 reactions and 1 gene.
The model file names no subsystems; reactions are grouped by the subsystem or pathway that their identifiers have in BiGG, VMH, KEGG or MetaCyc, so a group may be only a fragment of its pathway.
Gene identifiers with a prefix, such as tas:TASI_0945, appear to be sequence matches in KEGG and can belong to other species.

1. rxn07804, EC 1.-.-.-
   Trinitrotoluene + 2 NADPH + 2 H+ <=> 4-Hydroxylamino-2,6-dinitrotoluene + H2O + 2 NADP  (cytosol)
   Genes: tas:TASI_0945

2. rxn07807, EC 1.-.-.-
   2 NADH + 2 H+ + Trinitrotoluene <=> H2O + 2 NAD + 4-Hydroxylamino-2,6-dinitrotoluene  (cytosol)
   Genes: tas:TASI_0945

3. rxn07832, EC 1.-.-.-
   2 NADH + 2 H+ + Trinitrotoluene <=> 2-Hydroxylamino-4,6-dinitrotoluene + H2O + 2 NAD  (cytosol)
   Genes: tas:TASI_0945